Biosynthesis of type II polyketide products in Treponema brennaborense (strain DSM 12168 / CIP 105900 / DD5/3)
Subsystem of Path2Models BMID000000140286, a genome-scale metabolic model of Treponema brennaborense (strain DSM 12168 / CIP 105900 / DD5/3). It holds 1 reaction and 1 gene.
The model assigns no subsystems; reactions are grouped by the KEGG pathway of their KEGG reaction, so a group may be only a fragment of its pathway. Arrows are two-way because the pipeline did not curate directions.

1. FMNH2:NAD+ oxidoreductase, EC 1.5.1.-, 1.5.1.29, 1.5.1.39, 1.5.1.41, 1.5.1.42
   2 H(+) + NADH(2-) + flavin mononucleotide <-> FMNH2 + NAD(+)  (intracellular)
   Genes: MetaCyc_GHVD_1601_MONOMER